# Cardiolipin Biosynthesis CL(20:5(5Z,8Z,11Z,14Z,17Z)/14:0/20:3(11Z,14Z,17Z)/18:0) (SMP0672999)

Organism: Rattus norvegicus
Category: Metabolite Pathway / Metabolic
Propagated by homology from SMP0229465

## Summary
Cardiolipin (CL) is an important component of the inner mitochondrial membrane where it constitutes about 20% of the total lipid composition. It is essential for the optimal function of numerous enzymes that are involved in mitochondrial energy metabolism (Wikipedia). Cardiolipin biosynthesis occurs mainly in the mitochondria, but there also exists an alternative synthesis route for CDP-diacylglycerol that takes place in the endoplasmic reticulum. This second route may supplement this pathway. All membrane-localized enzymes are coloured dark green in the image. First, dihydroxyacetone phosphate (or glycerone phosphate) from glycolysis is used by the cytosolic enzyme glycerol-3-phosphate dehydrogenase [NAD(+)] to synthesize sn-glycerol 3-phosphate. Second, the mitochondrial outer membrane enzyme glycerol-3-phosphate acyltransferase esterifies an acyl-group to the sn-1 position of sn-glycerol 3-phosphate to form 1-acyl-sn-glycerol 3-phosphate (lysophosphatidic acid or LPA). Third, the enzyme 1-acyl-sn-glycerol-3-phosphate acyltransferase converts LPA into phosphatidic acid (PA or 1,2-diacyl-sn-glycerol 3-phosphate) by esterifying an acyl-group to the sn-2 position of the glycerol backbone. PA is then transferred to the inner mitochondrial membrane to continue cardiolipin synthesis. Fourth, magnesium-dependent phosphatidate cytidylyltransferase catalyzes the conversion of PA into CDP-diacylglycerol. Fifth, CDP-diacylglycerol--glycerol-3-phosphate 3-phosphatidyltransferase synthesizes phosphatidylglycerophosphate (PGP). Sixth, phosphatidylglycerophosphatase and protein-tyrosine phosphatase dephosphorylates PGP to form phosphatidylglycerol (PG). Last, cardiolipin synthase catalyzes the synthesis of cardiolipin by transferring a phosphatidyl group from a second CDP-diacylglycerol to PG. It requires a divalent metal cation cofactor.

## References
PMID 15057822, PMID 22673903, PMID 15489334, PMID 15632090